One subsystem of Generated by homology with MetaCyc database (JunGeng/Microbiota-D3), a genome-scale metabolic model of Haemophilus haemolyticus: 4 reactions and 6 genes.

- 2-iminobutanoate + H+ + H2O -> 2-oxobutanoate + ammonium in the system. 2-iminobutanoate deaminase (EC 3.5.99.10), encoded by WP_005644002.1.
- 2-oxobutanoate + H+ + pyruvate -> (S)-2-aceto-2-hydroxybutanoate + CO2 in the system. (S)-2-aceto-2-hydroxybutanoate synthase;acetohydroxybutanoate synthase;pyruvate:2-oxobutanoate acetaldehydetransferase (decarboxylating) (EC 2.2.1.6), encoded by WP_005644330.1 or WP_005645007.1 or WP_005645065.1.
- (S)-2-aceto-2-hydroxybutanoate + NADPH + H+ -> (R)-2,3-dihydroxy-3-methylpentanoate + NADP+ in the system. (R)-2,3-dihydroxy-3-methylpentanoate isomeroreductase;(R)-2,3-dihydroxy-3-methylpentanoate:NADP+ oxidoreductase (isomerizing) (EC 1.1.1.86), encoded by WP_005644201.1.
- (R)-2,3-dihydroxy-3-methylpentanoate -> (S)-3-methyl-2-oxopentanoate + H2O in the system. 2,3-dihydroxy-3-methylvalerate hydro-lyase;(R)-2,3-dihydroxy-3-methylpentanoate dehydratase;dihydroxy-acid dehydratase (EC 4.2.1.9), encoded by WP_005644516.1.

Genes: WP_005644002.1, WP_005644516.1, WP_005644330.1, WP_005645007.1, WP_005645065.1, WP_005644201.1

Subsystem: L-isoleucine biosynthesis I (from threonine)